Phenylalanine metabolism in Shigella flexneri 2002017
Subsystem of Shigella_0 (cgj-tang/MAMBO_MCMC_run), a genome-scale metabolic model of Shigella flexneri 2002017. It holds 9 reactions and 12 genes.
The model file names no subsystems; reactions are grouped by the subsystem or pathway that their identifiers have in BiGG, VMH, KEGG or MetaCyc, so a group may be only a fragment of its pathway.

1. 2-phenylacetamide amidohydrolase (rxn01843_c0), EC 3.5.1.4
   H2O + H+ + 2-Phenylacetamide <-> NH3 + PACT  (cytosol_0)
   Genes: fig|591020.3.peg.301

2. acetaldehyde:NAD+ oxidoreductase (CoA-acetylating) (rxn00171_c0), EC 1.2.1.10
   NAD + CoA + Acetaldehyde <-> NADH + Acetyl-CoA + H+  (cytosol_0)
   Genes: fig|591020.3.peg.1513

3. trans-Cinnamate,NADH:oxygen oxidoreductase (2,3-hydroxylating) (rxn04598_c0), EC 1.14.12.19
   NADH + O2 + H+ + (E)-Cinnamate -> NAD + cis-3-(3-Carboxyethenyl)-3,5-cyclohexadiene-1,2-diol  (cytosol_0)
   Genes: (fig|591020.3.peg.3081) or (fig|591020.3.peg.3082)

4. 2E 3 cis 5 6 dihydroxycyclohexa 1 3 dien 1 ylprop 2 enoate NAD oxidoreductase (rxn04600_c0), EC 1.3.1.87
   NAD + cis-3-(3-Carboxyethenyl)-3,5-cyclohexadiene-1,2-diol <-> NADH + H+ + 2,3-dihydroxicinnamic acid  (cytosol_0)
   Genes: fig|591020.3.peg.3084

5. 3-phenylpropanoate,NADH:oxygen oxidoreductase (2,3-hydroxylating) (rxn04597_c0), EC 1.14.12.19
   NADH + O2 + H+ + Phenylpropanoate -> NAD + cis-3-(3-carboxyethyl)-3,5-cyclohexadiene-1,2-diol  (cytosol_0)
   Genes: (fig|591020.3.peg.3081) or (fig|591020.3.peg.3082) or ((fig|591020.3.peg.3083) and (fig|591020.3.peg.3085))

6. 3 cis 5 6 dihydroxycyclohexa 1 3 dien 1 ylpropanoate NAD oxidoreductase (rxn04599_c0), EC 1.3.1.87
   NAD + cis-3-(3-carboxyethyl)-3,5-cyclohexadiene-1,2-diol <-> NADH + H+ + 2,3-Dihydroxyphenylpropanoate  (cytosol_0)
   Genes: fig|591020.3.peg.3084

7. L phenylalanine carboxy lyase phenylethylamine forming (rxn00497_c0), EC 4.1.1.28, 4.1.1.53
   L-Phenylalanine + H+ -> CO2 + Phenethylamine  (cytosol_0)
   Genes: fig|591020.3.peg.4716

8. (S)-3-hydroxyacyl-CoA:NAD+ oxidoreductase (rxn04750_c0), EC 1.1.1.157, 1.1.1.35
   NAD + 4 H+ + (3S)-3-Hydroxyadipyl-CoA <-> NADH + 3-Oxoadipyl-CoA  (cytosol_0)
   Genes: (unknown gene and ((fig|591020.3.peg.2890) or (fig|591020.3.peg.4580))) or ((fig|591020.3.peg.2890) or (fig|591020.3.peg.4580))

9. L-Phenylalanine:2-oxoglutarate aminotransferase (rxn00493_c0), EC 2.6.1.1, 2.6.1.5, 2.6.1.57
   2-Oxoglutarate + L-Phenylalanine <-> L-Glutamate + Phenylpyruvate  (cytosol_0)
   Genes: (fig|591020.3.peg.4863) or (unknown gene and (fig|591020.3.peg.2514))

Genes: fig|591020.3.peg.3084, fig|591020.3.peg.301, fig|591020.3.peg.1513, fig|591020.3.peg.3081, fig|591020.3.peg.3082, fig|591020.3.peg.3083, fig|591020.3.peg.3085, fig|591020.3.peg.4716, fig|591020.3.peg.2890, fig|591020.3.peg.4580, fig|591020.3.peg.4863, fig|591020.3.peg.2514